Atrazine degradation in Xylanimonas cellulosilytica (strain DSM 15894 / CECT 5975 / LMG 20990 / XIL07)
Subsystem of Path2Models BMID000000140395, a genome-scale metabolic model of Xylanimonas cellulosilytica (strain DSM 15894 / CECT 5975 / LMG 20990 / XIL07). It holds 1 reaction.
The model assigns no subsystems; reactions are grouped by the KEGG pathway of their KEGG reaction, so a group may be only a fragment of its pathway. Arrows are two-way because the pipeline did not curate directions.

1. urea-1-carboxylate amidohydrolase (MNXR681_i), EC 3.5.1.54
   3 H(+) + urea-1-carboxylate + H2O <=> 2 CO(2) + 2 NH4(+)  (intracellular)